One subsystem of Path2Models BMID000000142410, a genome-scale metabolic model of Corynebacterium glutamicum (strain ATCC 13032 / K051): 11 reactions and 6 genes.
The model assigns no subsystems; reactions are grouped by the KEGG pathway of their KEGG reaction, so a group may be only a fragment of its pathway. Arrows are two-way because the pipeline did not curate directions.

1. ATP:FMN adenylyltransferase, EC 2.7.7.2
   H(+) + ATP + flavin mononucleotide <=> diphosphate(3-) + FAD  (intracellular)
   Genes: WA5_1903

2. GTP 7,8-8,9-dihydrolase (diphosphate-forming), EC 3.5.4.25
   3 H2O + GTP <=> 2 H(+) + diphosphate(3-) + formate + 2,5-diamino-4-hydroxy-6-(5-phosphonatoribosylamino)pyrimidine(3-)  (intracellular)
   Genes: WA5_1533

3. 2,5-Diamino-6-hydroxy-4-(5-phosphoribosylamino)-pyrimidine 2-aminohydrolase, EC 3.5.4.26
   H(+) + H2O + 2,5-diamino-4-hydroxy-6-(5-phosphonatoribosylamino)pyrimidine(3-) <=> NH4(+) + 5-amino-6-(5-phospho-D-ribosylamino)uracil  (intracellular)
   Genes: WA5_1535

4. 5-amino-6-(5-phosphoribitylamino)uracil:NADP+ 1'-oxidoreductase, EC 1.1.1.193
   H(+) + 5-amino-6-(5-phospho-D-ribosylamino)uracil + NADPH <=> 5-amino-6-(5-phospho-D-ribitylamino)uracil + NADP(+)  (intracellular)
   Genes: WA5_1535

5. FMNH2:NADP+ oxidoreductase, EC 1.5.1.-, 1.5.1.29, 1.5.1.38, 1.5.1.39
   2 H(+) + flavin mononucleotide + NADPH <=> FMNH2 + NADP(+)  (intracellular)
   Genes: WA5_1582

6. FMNH2:NAD+ oxidoreductase, EC 1.5.1.-, 1.5.1.29, 1.5.1.39, 1.5.1.41, 1.5.1.42
   2 H(+) + NADH(2-) + flavin mononucleotide <=> FMNH2 + NAD(+)  (intracellular)
   Genes: WA5_1582

7. D-ribulose 5-phosphate formate-lyase (L-3,4-dihydroxybutan-2-one 4-phosphate-forming), EC 4.1.99.12
   H(+) + 1-deoxy-L-glycero-tetrulose 4-phosphate + formate <=> D-ribulose 5-phosphate(2-)  (intracellular)
   Genes: WA5_1533

8. ATP:riboflavin 5'-phosphotransferase, EC 2.7.1.26
   H(+) + flavin mononucleotide + ADP <=> riboflavin + ATP  (intracellular)
   Genes: WA5_1903

9. 6,7-Dimethyl-8-(1-D-ribityl)lumazine:6,7-dimethyl-8-(1-D-ribityl)lumazine 2,3-butanediyltransferase, EC 2.5.1.9
   H(+) + riboflavin + 5-amino-6-(D-ribitylamino)uracil <=> H(+) + 2 6,7-dimethyl-8-(1-D-ribityl)lumazine  (intracellular)
   Genes: WA5_1534

10. 5-amino-6-(D-ribitylamino)uracil butanedionetransferase, EC 2.5.1.78, 2.5.1.9
   H(+) + 6,7-dimethyl-8-(1-D-ribityl)lumazine + 2 H2O + phosphate <=> H(+) + 1-deoxy-L-glycero-tetrulose 4-phosphate + 5-amino-6-(D-ribitylamino)uracil  (intracellular)
   Genes: WA5_1532

11. CTP:riboflavin 5'-phosphotransferase, EC 2.7.1.161
   H(+) + CDP + flavin mononucleotide <=> riboflavin + CTP(3-)  (intracellular)
   Genes: WA5_1903

Subsystem: Riboflavin metabolism